Vitamin B6 metabolism in an organism or community that the file does not name
Subsystem of combined_model (LewisLabUCSD/celegans_reconciliation), a genome-scale metabolic model of an organism or community that the file does not name. It holds 8 reactions and 2 genes.

reaction | equation | compartment | EC | gene rule | PMID
PNKIN_RXN_m | ATP + Pyridoxine => H+ + ADP + Pyridoxine 5-phosphate | mitochondrion | 2.7.1.- | F57C9.1 | -
pyridoxal 5′-phosphate synthase | O2 + Pyridoxine 5-phosphate => Hydrogen peroxide + Pyridoxal 5-phosphate | mitochondrion | 1.4.3.5 | F57B9.1 | -
PNKIN_RXN_c | ATP + Pyridoxine => H+ + ADP + Pyridoxine 5-phosphate | cytosol | 2.7.1.- | F57C9.1 | -
pyridoxal kinase | ATP + Pyridoxal => H+ + ADP + Pyridoxal 5-phosphate | mitochondrion | 2.7.1.35 | F57C9.1 | -
pyridoxal kinase | ATP + Pyridoxal => H+ + ADP + Pyridoxal 5-phosphate | cytosol | 2.7.1.35 | F57C9.1 | -
PYRAMKIN_RXN_c | ATP + Pyridoxamine => H+ + ADP + Pyridoxamine 5-phosphate | cytosol | 2.7.1.35 | F57C9.1 | -
PYRAMKIN_RXN_m | ATP + Pyridoxamine => H+ + ADP + Pyridoxamine 5-phosphate | mitochondrion | 2.7.1.35 | F57C9.1 | -
pyridoxal 5′-phosphate synthase | H2O + O2 + Pyridoxamine 5-phosphate => Hydrogen peroxide + ammonia + H+ + Pyridoxal 5-phosphate | mitochondrion | 1.4.3.5 | F57B9.1 | -